AGORA2 Staphylococcus aureus RF122: Fatty acid oxidation
Organism: Staphylococcus aureus RF122
9 reactions and 8 genes.

1. acetyl-CoA C-acyltransferase (butanoyl-CoA) (r), EC 2.3.1.16
   Acetyl-CoA + Butanoyl-CoA <-> 3-Oxohexanoyl-CoA + Coenzyme A  (cytosol)
   Genes: (SAB_RS01630 or SAB_RS00925 or SAB_RS02875) or (SAB_RS02875 or SAB_RS01630)
   MetaNetX MNXR343

2. acetyl-CoA C-acyltransferase (hexanoyl-CoA) (r), EC 2.3.1.16
   Acetyl-CoA + Hexanoyl-CoA (n-C6:0CoA) <-> 3-Oxooctanoyl-CoA + Coenzyme A  (cytosol)
   Genes: SAB_RS02875 or SAB_RS01630 or SAB_RS00925
   MetaNetX MNXR344

3. acetyl-CoA C-acyltransferase (octanoyl-CoA) (r), EC 2.3.1.16
   Acetyl-CoA + Octanoyl-CoA (n-C8:0CoA) <-> 3-Oxodecanoyl-CoA + Coenzyme A  (cytosol)
   Genes: SAB_RS01630 or SAB_RS00925 or SAB_RS02875
   MetaNetX MNXR345

4. acetyl-CoA C-acyltransferase (decanoyl-CoA) (r), EC 2.3.1.16
   Acetyl-CoA + Decanoyl-CoA (n-C10:0CoA) <-> 3-Oxododecanoyl-CoA + Coenzyme A  (cytosol)
   Genes: SAB_RS02875 or SAB_RS00925 or SAB_RS01630
   MetaNetX MNXR346

5. acetyl-CoA C-acyltransferase (dodecanoyl-CoA) (r), EC 2.3.1.16
   Acetyl-CoA + Dodecanoyl-CoA (n-C12:0CoA) <-> 3-Oxotetradecanoyl-CoA + Coenzyme A  (cytosol)
   Genes: SAB_RS02875 or SAB_RS00925 or SAB_RS01630
   MetaNetX MNXR347

6. acetyl-CoA C-acyltransferase (tetradecanoyl-CoA) (r), EC 2.3.1.16
   Acetyl-CoA + Tetradecanoyl-CoA (n-C14:0CoA) <-> 3-oxopalmitoyl-CoA(4-) + Coenzyme A  (cytosol)
   Genes: SAB_RS02875 or SAB_RS01630 or SAB_RS00925
   MetaNetX MNXR348

7. Acetyl Coenzyme A Carboxylase, EC 6.4.1.2
   Acetyl-CoA + ATP + Bicarbonate -> ADP + proton + Malonyl-CoA + hydrogenphosphate  (cytosol)
   Genes: SAB_RS07875 or SAB_RS07880
   Rhea 11311; KEGG R00742; MetaNetX MNXR95219

8. Malonyl Coenzyme A-Acp Transacylase, EC 2.3.1.85
   acyl carrier protein + Malonyl-CoA <-> Coenzyme A + Malonyl-[acyl-carrier protein]  (cytosol)
   Genes: SAB_RS05875
   MetaNetX MNXR35619

9. Acetyl Coenzyme A Acp Transacylase, EC 2.3.1.38
   acyl carrier protein + Acetyl-CoA <-> Acetyl-ACP + Coenzyme A  (cytosol)
   Genes: SAB_RS04550 and SAB_RS04555
   MetaNetX MNXR35617